Path2Models BMID000000141962: Biotin metabolism
Organism: Rothia mucilaginosa (strain DY-18)
8 reactions and 4 genes.
The model assigns no subsystems; reactions are grouped by the KEGG pathway of their KEGG reaction, so a group may be only a fragment of its pathway. Arrows are two-way because the pipeline did not curate directions.

- H(+) + AMP + Holo-[carboxylase] ⇌ biotinyl-5'-AMP + Apo-[carboxylase] in the intracellular. Biotinyl-5'-AMP:apo-[carboxylase] ligase (AMP-forming) (EC 6.3.4.10, 6.3.4.11, 6.3.4.15, 6.3.4.9), encoded by RMDY18_15340.
- H(+) + ATP + biotin ⇌ diphosphate(3-) + biotinyl-5'-AMP in the intracellular. biotin:CoA ligase (AMP-forming) (EC 6.2.1.11, 6.3.4.10, 6.3.4.11, 6.3.4.15, 6.3.4.9), encoded by RMDY18_15340.
- H(+) + NADPH + 3-Ketoglutaryl-[acp] methyl ester ⇌ NADP(+) + 3-Hydroxyglutaryl-[acp] methyl ester in the intracellular. 3-hydroxyglutaryl-[acp]-methyl-ester:NADP+ oxidoreductase (EC 1.1.1.100), encoded by RMDY18_10770.
- H(+) + NADPH + 3-Ketopimeloyl-[acp] methyl ester ⇌ NADP(+) + 3-Hydroxypimeloyl-[acp] methyl ester in the intracellular. 3-hydroxypimeloyl-[acp]-methyl-ester:NADP+ oxidoreductase (EC 1.1.1.100), encoded by RMDY18_10770.
- 3 H(+) + dethiobiotin(1-) + ADP + phosphate ⇌ 7,8-diaminononanoate cation + CO(2) + ATP in the intracellular. 7,8-Diaminononanoate:carbon-dioxide cyclo-ligase (EC 6.3.3.3), no gene assigned.
- CO(2) + holo-[acyl-carrier protein] + 3-Ketopimeloyl-[acp] methyl ester ⇌ carboxyacetyl-[acyl-carrier protein] + Glutaryl-[acp] methyl ester in the intracellular. glutaryl-[acp]-methyl-ester:malonyl-[acyl-carrier protein] C-acyltransferase (decarboxylating) (EC 2.3.1.179, 2.3.1.41), encoded by RMDY18_11700.
- CO(2) + holo-[acyl-carrier protein] + 3-Ketoglutaryl-[acp] methyl ester ⇌ carboxyacetyl-[acyl-carrier protein] + Malonyl-[acp] methyl ester in the intracellular. malonyl-[acyl-carrier protein]-methyl-ester:malonyl-[acyl-carrier protein] C-acyltransferase (EC 2.3.1.179, 2.3.1.41), encoded by RMDY18_11700.
- 8-amino-7-oxononanoic acid zwitterion + S-adenosyl-L-methionine ⇌ 7,8-diaminononanoate cation + S-adenosyl-4-methylthio-2-oxobutanoate in the intracellular. S-Adenosyl-L-methionine:8-amino-7-oxononanoate aminotransferase (EC 2.6.1.62), encoded by MetaCyc_GH63_1157_MONOMER.